Cardiolipin Biosynthesis CL(14:1(9Z)/15:0/16:1(9Z)/18:2(9Z,12Z)) (SMP0097135, PW098158)

Organism: Drosophila melanogaster
Category: Metabolite Pathway / Metabolic

Description
Cardiolipin (CL) is an important component of the inner mitochondrial membrane where it constitutes about 20% of the total lipid composition. It is essential for the optimal function of numerous enzymes that are involved in mitochondrial energy metabolism (Wikipedia). Cardiolipin biosynthesis occurs mainly in the mitochondria, but there also exists an alternative synthesis route for CDP-diacylglycerol that takes place in the endoplasmic reticulum. This second route may supplement this pathway. All membrane-localized enzymes are coloured dark green in the image. First, dihydroxyacetone phosphate (or glycerone phosphate) from glycolysis is used by the cytosolic enzyme glycerol-3-phosphate dehydrogenase [NAD(+)] to synthesize sn-glycerol 3-phosphate. Second, the mitochondrial outer membrane enzyme glycerol-3-phosphate acyltransferase esterifies an acyl-group to the sn-1 position of sn-glycerol 3-phosphate to form 1-acyl-sn-glycerol 3-phosphate (lysophosphatidic acid or LPA). Third, the enzyme 1-acyl-sn-glycerol-3-phosphate acyltransferase converts LPA into phosphatidic acid (PA or 1,2-diacyl-sn-glycerol 3-phosphate) by esterifying an acyl-group to the sn-2 position of the glycerol backbone. PA is then transferred to the inner mitochondrial membrane to continue cardiolipin synthesis. Fourth, magnesium-dependent phosphatidate cytidylyltransferase catalyzes the conversion of PA into CDP-diacylglycerol. Fifth, CDP-diacylglycerol--glycerol-3-phosphate 3-phosphatidyltransferase synthesizes phosphatidylglycerophosphate (PGP). Sixth, phosphatidylglycerophosphatase and protein-tyrosine phosphatase dephosphorylates PGP to form phosphatidylglycerol (PG). Last, cardiolipin synthase catalyzes the synthesis of cardiolipin by transferring a phosphatidyl group from a second CDP-diacylglycerol to PG. It requires a divalent metal cation cofactor.

Reactions and transport
1. NADH + Dihydroxyacetone phosphate + Hydrogen Ion => NAD + Glycerol 3-phosphate; catalysed by Glycerol-3-phosphate dehydrogenase [NAD(+)], cytoplasmic (Gpdh)
2. Myristoleoyl-CoA + Glycerol 3-phosphate => Coenzyme A + LPA(14:1(9Z)/0:0); catalysed by BcDNA.GH07066 (mino)
3. Pentadecanoyl-CoA + LPA(14:1(9Z)/0:0) => Coenzyme A + PA(14:1(9Z)/15:0); catalysed by 1-acyl-sn-glycerol-3-phosphate acyltransferase (Agpat1)
4. Transport: PA(14:1(9Z)/15:0) [Mitochondrial Outer Membrane] => PA(14:1(9Z)/15:0) [Mitochondrial Inner Membrane]
5. Cytidine triphosphate + PA(14:1(9Z)/15:0) => CDP-DG(14:1(9Z)/15:0) + Pyrophosphate; catalysed by Phosphatidate cytidylyltransferase (CdsA-RA); EC 2.7.7.41
6. CDP-DG(14:1(9Z)/15:0) + Glycerol 3-phosphate => Cytidine monophosphate + PGP(14:1(9Z)/15:0); catalysed by CDP-diacylglycerol--glycerol-3-phosphate 3-phosphatidyltransferase (PL D); EC 2.7.8.5
7. Water + PGP(14:1(9Z)/15:0) => PG(14:1(9Z)/15:0) + Phosphate; catalysed by Phosphatidylglycerophosphatase and protein-tyrosine phosphatase 1 (PTPMT1)
8. PG(14:1(9Z)/15:0) + CDP-DG(16:1(9Z)/18:2(9Z,12Z)) => Cytidine monophosphate + CL(14:1(9Z)/15:0/16:1(9Z)/18:2(9Z,12Z)); catalysed by Probable cardiolipin synthase (CMP-forming) (CLS)

Linked pathways
Glycolysis via Dihydroxyacetone phosphate

Proteins
Phosphatidate cytidylyltransferase (CdsA-RA, B6IDT4); BcDNA.GH07066 (mino, Q9Y137); 1-acyl-sn-glycerol-3-phosphate acyltransferase (Agpat1, Q9VYJ4); Glycerol-3-phosphate dehydrogenase [NAD(+)], cytoplasmic (Gpdh, Q9VML0); CDP-diacylglycerol--glycerol-3-phosphate 3-phosphatidyltransferase (PL D, Q9VE36); Phosphatidylglycerophosphatase and protein-tyrosine phosphatase 1 (PTPMT1, Q9VCI6); Probable cardiolipin synthase (CMP-forming) (CLS, Q9VBN4)

Metabolites
CDP-DG(14:1(9Z)/15:0); CDP-DG(16:1(9Z)/18:2(9Z,12Z)); CL(14:1(9Z)/15:0/16:1(9Z)/18:2(9Z,12Z)); Coenzyme A; Cytidine monophosphate; Cytidine triphosphate; Dihydroxyacetone phosphate; Glycerol 3-phosphate; Hydrogen Ion; LPA(14:1(9Z)/0:0); Myristoleoyl-CoA; NAD; NADH; PA(14:1(9Z)/15:0); PG(14:1(9Z)/15:0); PGP(14:1(9Z)/15:0); Pentadecanoyl-CoA; Phosphate; Pyrophosphate; Water

References
PMID 21676256, PMID 22409430, PMID 21985965, PMID 10731132, PMID 12537568, PMID 12537572